AGORA2 Escherichia coli str K 12 substr MG1655star: Tryptophan metabolism
Organism: Escherichia coli str K 12 substr MG1655star
11 reactions and 13 genes.

1. Acetyl Coenzyme A C-Acetyltransferase, EC 2.3.1.9
   2 Acetyl-CoA <-> Acetoacetyl-CoA + CoA  (cytosol)
   Genes: (TAGB_RS19380 or TAGB_RS11200 or TAGB_RS11805) or (TAGB_RS19380 or TAGB_RS14335 or TAGB_RS11805 or TAGB_RS11200)

2. anthranilate synthase, EC 4.1.3.27
   chorismate + L-glutamine -> anthranilate + L-glutamate + H+ + Pyruvate  (cytosol)
   Genes: 879462.4.1265_2_5.peg or 879462.4.1266_1.peg

3. anthranilate phosphoribosyltransferase, EC 2.4.2.18
   anthranilate + 5-Phospho-alpha-D-ribose 1-diphosphate -> Diphosphate + N-(5-Phospho-D-ribosyl)anthranilate  (cytosol)
   Genes: 879462.4.1265_2_5.peg

4. phosphoribosylanthranilate isomerase, EC 5.3.1.24
   N-(5-Phospho-D-ribosyl)anthranilate <-> 1-(2-Carboxyphenylamino)-1-deoxy-D-ribulose 5-phosphate  (cytosol)
   Genes: 879462.4.1264_9_6.peg

5. indole-3-glycerol-phosphate synthase, EC 4.1.1.48
   1-(2-Carboxyphenylamino)-1-deoxy-D-ribulose 5-phosphate + H+ -> C-(3-Indolyl)-glycerol 3-phosphate + CO2 + H2O  (cytosol)
   Genes: 879462.4.1264_9_6.peg

6. tryptophan synthase (indoleglycerol phosphate), EC 4.2.1.20
   C-(3-Indolyl)-glycerol 3-phosphate + L-serine -> Glyceraldehyde 3-phosphate + H2O + L-tryptophan  (cytosol)
   Genes: 879462.4.1262_10.peg or 879462.4.1263_11.peg

7. (1S,2R)-1-C-(indol-3-yl)glycerol 3-phosphate, EC 4.2.1.20
   C-(3-Indolyl)-glycerol 3-phosphate <-> Glyceraldehyde 3-phosphate + Indole  (cytosol)
   Genes: TAGB_RS06335 and TAGB_RS06330

8. tryptophan synthase (indole), EC 4.2.1.122, 4.2.1.20
   Indole + L-serine -> H2O + L-tryptophan  (cytosol)
   Genes: TAGB_RS06330 and TAGB_RS06335

9. Tryptophan 2-monooxygenase, EC 1.13.12.3
   O2 + L-tryptophan -> CO2 + H2O + Indole-3-acetamide  (cytosol)

10. Tryptophanase (L-tryptophan) irreversible
   H2O + L-tryptophan -> Indole + Ammonium + Pyruvate  (cytosol)

11. anthranilate synthase 2, EC 4.1.3.27
   chorismate + Ammonium -> anthranilate + H2O + H+ + Pyruvate  (cytosol)
   Genes: TAGB_RS06350 and TAGB_RS06345

Genes: TAGB_RS19380, TAGB_RS11200, TAGB_RS11805, TAGB_RS14335, 879462.4.1265_2_5.peg, 879462.4.1266_1.peg, TAGB_RS06350, TAGB_RS06345, 879462.4.1264_9_6.peg, 879462.4.1262_10.peg, 879462.4.1263_11.peg, TAGB_RS06330, TAGB_RS06335